ftINIT_iMiceBrain (BaloniLab/iMiceBrain): Cholesterol metabolism (part 1 of 2)
Organism: Mus musculus
221 reactions and 34 genes.

- Hydroxymethylglutaryl Coenzyme A → Acetyl Coenzyme A + Acetoacetate in the mitochondrion. Hydroxymethylglutaryl-CoA lyase (EC 4.1.3.4), encoded by Hmgcl or Hmgcll1.
- Adenosine Triphosphate + (R)-Mevalonate → Proton + Adenosine Diphosphate + (R)-5-Phosphonatomevalonate in the peroxisome. Mevalonate kinase (atp) (EC 2.7.1.36), encoded by Mvk.
- Adenosine Triphosphate + (R)-5-Phosphonatomevalonate → Adenosine Diphosphate + (R)-5-Diphosphomevalonate in the peroxisome. Phosphomevalonate kinase (EC 2.7.4.2), encoded by Pmvk.
- Adenosine Triphosphate + (R)-5-Diphosphomevalonate → Adenosine Diphosphate + Carbon Dioxide + Isopentenyl Diphosphate + Orthophosphate in the peroxisome. Diphosphomevalonate decarboxylase (EC 4.1.1.33), encoded by Mvd.
- Dimethylallyl Diphosphate + Isopentenyl Diphosphate → Geranyl Diphosphate + Diphosphate in the peroxisome. Dimethylallyltranstransferase (EC 2.5.1.1), encoded by Fdps.
- Isopentenyl Diphosphate + Geranyl Diphosphate → Diphosphate + Farnesyl Diphosphate in the peroxisome. Geranyltranstransferase (EC 2.5.1.10), encoded by Fdps.
- Isopentenyl Diphosphate ⇌ Dimethylallyl Diphosphate in the peroxisome. Isopentenyl-diphosphate D-isomerase (EC 5.3.3.2), encoded by Idi1 or Idi2.
- Proton + Nicotinamide Adenine Dinucleotide Phosphate - Reduced + Oxygen + Cholesterol → Water + Nicotinamide Adenine Dinucleotide Phosphate + 20-Hydroxycholesterol in the mitochondrion. Cholesterol monooxygenase (EC 1.14.15.6), no gene assigned.
- Proton + Nicotinamide Adenine Dinucleotide Phosphate - Reduced + 2 Farnesyl Diphosphate → Nicotinamide Adenine Dinucleotide Phosphate + 2 Diphosphate + Squalene in the endoplasmic_reticulum. Squalene synthase (EC 2.5.1.21), encoded by Fdft1.
- Proton + Nicotinamide Adenine Dinucleotide Phosphate - Reduced + Oxygen + Squalene → Nicotinamide Adenine Dinucleotide Phosphate + Water + Squalene 2,3-Epoxide in the endoplasmic_reticulum. Squalene epoxidase  endoplasmic reticular  NADP (EC 1.14.13.132, 1.14.14.17, 1.14.99.7), encoded by Sqle.
- Squalene 2,3-Epoxide → Lanosterol in the endoplasmic_reticulum. Lanosterol synthase (EC 5.4.99.7), encoded by Lss.
- 2 Proton + 3 Nicotinamide Adenine Dinucleotide Phosphate - Reduced + 3 Oxygen + Lanosterol → 4,4-Dimethyl-5Alpha-Cholesta-8,14,24-Trien-3Beta-Ol + 3 Nicotinamide Adenine Dinucleotide Phosphate + 4 Water + Formate in the endoplasmic_reticulum. Cytochrome P450 lanosterol 14-alpha-demethylase, encoded by Cyp51.
- Proton + 4,4-Dimethyl-5Alpha-Cholesta-8,14,24-Trien-3Beta-Ol + Nicotinamide Adenine Dinucleotide Phosphate - Reduced → 14-Demethyllanosterol + Nicotinamide Adenine Dinucleotide Phosphate in the endoplasmic_reticulum. C-14 sterol reductase, encoded by Tm7sf2.
- 3 Proton + 3 Nicotinamide Adenine Dinucleotide Phosphate - Reduced + 14-Demethyllanosterol + 3 Oxygen → 3 Nicotinamide Adenine Dinucleotide Phosphate + 4Alpha-Methylzymosterol-4-Carboxylate + 4 Water in the endoplasmic_reticulum. C-4 sterol methyl oxidase (4,4-dimethylzymosterol), encoded by Msmo1.
- Nicotinamide Adenine Dinucleotide Phosphate + 4Alpha-Methylzymosterol-4-Carboxylate → Proton + Nicotinamide Adenine Dinucleotide Phosphate - Reduced + 3-Keto-4-Methylzymosterol + Carbon Dioxide in the endoplasmic_reticulum. C-3 sterol dehydrogenase (4-methylzymosterol), encoded by Nsdhl.
- Nicotinamide Adenine Dinucleotide Phosphate + 3-Keto-4-Methylzymosterol + Oxygen → Proton + Nicotinamide Adenine Dinucleotide Phosphate - Reduced + Carbon Dioxide + Zymosterol Intermediate 2 in the endoplasmic_reticulum. C-4 methyl sterol oxidase, encoded by Nsdhl.
- Proton + Nicotinamide Adenine Dinucleotide Phosphate - Reduced + Zymosterol Intermediate 2 → Nicotinamide Adenine Dinucleotide Phosphate + Zymosterol in the endoplasmic_reticulum. C-3 sterol keto reductase (zymosterol), encoded by Hsd17b4.
- Zymosterol → 5Alpha-Cholesta-7,24-Dien-3Beta-Ol in the endoplasmic_reticulum. 3-beta-hydroxysteroid-delta(8),delta(7)-isomerase (EC 5.3.3.5), encoded by Ebp.
- Flavin Adenine Dinucleotide Reduced + 5Alpha-Cholesta-7,24-Dien-3Beta-Ol → Flavin Adenine Dinucleotide Oxidized + 5Alpha-Cholest-7-En-3Beta-Ol in the endoplasmic_reticulum. 24-dehydrocholesterol reductase [Precursor], encoded by Dhcr24 or Cyp7a1.
- Proton + Nicotinamide Adenine Dinucleotide Phosphate - Reduced + Oxygen + 5Alpha-Cholest-7-En-3Beta-Ol → Cholesta-5,7-Dien-3Beta-Ol + Nicotinamide Adenine Dinucleotide Phosphate + 2 Water in the endoplasmic_reticulum. Lathosterol oxidase (EC 1.14.21.6), encoded by Sc5d or Cyp7a1.
- Cholesta-5,7-Dien-3Beta-Ol + Proton + Nicotinamide Adenine Dinucleotide Phosphate - Reduced → Nicotinamide Adenine Dinucleotide Phosphate + Cholesterol in the endoplasmic_reticulum. 7-dehydrocholesterol reductase (EC 1.3.1.21), encoded by Dhcr7.
- Cholesterol + Lauroyl Coenzyme A → Coenzyme A + Cholest-5-En-3Beta-Yl Dodecanoate in the endoplasmic_reticulum. Acyl Coenzyme A:Cholesterol O-Acyltransferase, encoded by Soat1 or Soat2.
- Water + Cholest-5-En-3Beta-Yl Dodecanoate → Proton + Cholesterol + Dodecanoic Acid in the endoplasmic_reticulum. Steryl-Ester Acylhydrolase, encoded by Lipa or Cel.
- Cholesterol + Tridecanoyl Coenzyme A → Coenzyme A + Cholesterol-Ester-Tridec in the endoplasmic_reticulum. Acyl Coenzyme A:Cholesterol O-Acyltransferase, encoded by Soat1 or Soat2.
- Water + Cholesterol-Ester-Tridec → Proton + Cholesterol + Tridecanoic Acid in the endoplasmic_reticulum. Steryl-Ester Acylhydrolase, encoded by Lipa or Cel.
- Cholesterol + Myristoyl Coenzyme A → Coenzyme A + Cholest-5-En-3Beta-Yl Tetradecanoate in the endoplasmic_reticulum. Acyl Coenzyme A:Cholesterol O-Acyltransferase, encoded by Soat1 or Soat2.
- Water + Cholest-5-En-3Beta-Yl Tetradecanoate → Proton + Cholesterol + Tetradecanoic Acid in the endoplasmic_reticulum. Steryl-Ester Acylhydrolase, encoded by Lipa or Cel.
- Cholesterol + 9E-Tetradecenoyl Coenzyme A → Coenzyme A + Cholest-5-En-3B-Yl (9Z-Tetradecenoate) in the endoplasmic_reticulum. Acyl Coenzyme A:Cholesterol O-Acyltransferase, encoded by Soat1 or Soat2.
- Water + Cholest-5-En-3B-Yl (9Z-Tetradecenoate) → Proton + Cholesterol + 9E-Tetradecenoic Acid (N-C14:1) in the endoplasmic_reticulum. Steryl-Ester Acylhydrolase, encoded by Lipa or Cel.
- Cholesterol + Cis-Myrist-7-Enoyl Coenzyme A → Coenzyme A + Cholesterol-Ester-7-Tetrade in the endoplasmic_reticulum. Acyl Coenzyme A:Cholesterol O-Acyltransferase, encoded by Soat1 or Soat2.
- Water + Cholesterol-Ester-7-Tetrade → Proton + Cholesterol + 7Z-Tetradecenoic Acid in the endoplasmic_reticulum. Steryl-Ester Acylhydrolase, encoded by Lipa or Cel.
- Cholesterol + 5Z-Tetradecenoyl Coenzyme A → Coenzyme A + Cholesterol-Ester-5-Tetra in the endoplasmic_reticulum. Acyl Coenzyme A:Cholesterol O-Acyltransferase, encoded by Soat1 or Soat2.
- Water + Cholesterol-Ester-5-Tetra → Proton + Cholesterol + 5Z-Tetradecenoic Acid in the endoplasmic_reticulum. Steryl-Ester Acylhydrolase, encoded by Lipa or Cel.
- Cholesterol + Pentadecanoyl Coenzyme A → Coenzyme A + Cholest-5-En-3B-Yl (Pentadecanoate) in the endoplasmic_reticulum. Acyl Coenzyme A:Cholesterol O-Acyltransferase, encoded by Soat1 or Soat2.
- Water + Cholest-5-En-3B-Yl (Pentadecanoate) → Proton + Cholesterol + Pentadecanoic Acid in the endoplasmic_reticulum. Steryl-Ester Acylhydrolase, encoded by Lipa or Cel.
- Cholesterol + 7Z-Hexadecenoyl Coenzyme A → Coenzyme A + Cholesterol-Ester-7-Hexa in the endoplasmic_reticulum. Acyl Coenzyme A:Cholesterol O-Acyltransferase, encoded by Soat1 or Soat2.
- Water + Cholesterol-Ester-7-Hexa → Proton + Cholesterol + 7Z-Hexadecenoic Acid in the endoplasmic_reticulum. Steryl-Ester Acylhydrolase, encoded by Lipa or Cel.
- Cholesterol + Heptadecanoyl Coenzyme A → Coenzyme A + Cholest-5-En-3B-Yl (Heptadecanoate) in the endoplasmic_reticulum. Acyl Coenzyme A:Cholesterol O-Acyltransferase, encoded by Soat1 or Soat2.
- Water + Cholest-5-En-3B-Yl (Heptadecanoate) → Proton + Cholesterol + Margaric Acid in the endoplasmic_reticulum. Steryl-Ester Acylhydrolase, encoded by Lipa or Cel.
- Cholesterol + 10Z-Heptadecenoyl Coenzyme A → Coenzyme A + Cholest-5-En-3B-Yl (9Z-Heptadecenoate) in the endoplasmic_reticulum. Acyl Coenzyme A:Cholesterol O-Acyltransferase, encoded by Soat1 or Soat2.
- Water + Cholest-5-En-3B-Yl (9Z-Heptadecenoate) → Proton + Cholesterol + 10Z-Heptadecenoic Acid in the endoplasmic_reticulum. Steryl-Ester Acylhydrolase, encoded by Lipa or Cel.
- Cholesterol + 9Z-Heptadecenoyl Coenzyme A → Coenzyme A + Cholesterol-Ester-9-Heptade in the endoplasmic_reticulum. Acyl Coenzyme A:Cholesterol O-Acyltransferase, encoded by Soat1 or Soat2.
- Water + Cholesterol-Ester-9-Heptade → Proton + Cholesterol + 9Z-Heptadecenoic Acid in the endoplasmic_reticulum. Steryl-Ester Acylhydrolase, encoded by Lipa or Cel.
- Cholesterol + 13Z-Octadecenoyl Coenzyme A → Coenzyme A + Cholesterol-Ester-13-Octade in the endoplasmic_reticulum. Acyl Coenzyme A:Cholesterol O-Acyltransferase, encoded by Soat1 or Soat2.
- Water + Cholesterol-Ester-13-Octade → Proton + Cholesterol + 13Z-Octadecenoic Acid in the endoplasmic_reticulum. Steryl-Ester Acylhydrolase, encoded by Lipa or Cel.
- Cholesterol + 11Z-Octadecenoyl Coenzyme A → Coenzyme A + Cholesterol-Ester-Cis-Vac in the endoplasmic_reticulum. Acyl Coenzyme A:Cholesterol O-Acyltransferase, encoded by Soat1 or Soat2.
- Water + Cholesterol-Ester-Cis-Vac → Proton + Cholesterol + Vaccenic Acid in the endoplasmic_reticulum. Steryl-Ester Acylhydrolase, encoded by Lipa or Cel.
- Cholesterol + 9E-Octadecenoic Acid → Coenzyme A + Cholesterol-Ester-9-Octa in the endoplasmic_reticulum. Acyl Coenzyme A:Cholesterol O-Acyltransferase, encoded by Soat1 or Soat2.
- Water + Cholesterol-Ester-9-Octa → Proton + Cholesterol + (9E)-Octadecenoic Acid in the endoplasmic_reticulum. Steryl-Ester Acylhydrolase, encoded by Lipa or Cel.
- Cholesterol + (6Z,9Z)-Octadecadienoyl Coenzyme A → Coenzyme A + Cholesterol-Ester-6,9-Octa in the endoplasmic_reticulum. Acyl Coenzyme A:Cholesterol O-Acyltransferase, encoded by Soat1 or Soat2.
- Water + Cholesterol-Ester-6,9-Octa → Proton + Cholesterol + Linoelaidic Acid (All Trans C18:2) in the endoplasmic_reticulum. Steryl-Ester Acylhydrolase, encoded by Lipa or Cel.
- Cholesterol + Nonadecanoyl Coenzyme A → Coenzyme A + Cholest-5-En-3Beta-Yl Nonadecanoate in the endoplasmic_reticulum. Acyl Coenzyme A:Cholesterol O-Acyltransferase, encoded by Soat1 or Soat2.
- Water + Cholest-5-En-3Beta-Yl Nonadecanoate → Proton + Cholesterol + Nonadecanoic Acid in the endoplasmic_reticulum. Steryl-Ester Acylhydrolase, encoded by Lipa or Cel.
- Cholesterol + Arachidoyl Coenzyme A → Coenzyme A + Cholest-5-En-3Beta-Yl Eicosanoate in the endoplasmic_reticulum. Acyl Coenzyme A:Cholesterol O-Acyltransferase, encoded by Soat1 or Soat2.
- Water + Cholest-5-En-3Beta-Yl Eicosanoate → Proton + Cholesterol + Arachidic Acid in the endoplasmic_reticulum. Steryl-Ester Acylhydrolase, encoded by Lipa or Cel.
- Cholesterol + 13Z-Eicosenoyl Coenzyme A → Coenzyme A + Cholesterol-Ester-13-Eicose in the endoplasmic_reticulum. Acyl Coenzyme A:Cholesterol O-Acyltransferase, encoded by Soat1 or Soat2.
- Water + Cholesterol-Ester-13-Eicose → Proton + Cholesterol + 13Z-Eicosenoic Acid in the endoplasmic_reticulum. Steryl-Ester Acylhydrolase, encoded by Lipa or Cel.
- Cholesterol + 11Z-Eicosenoyl Coenzyme A → Coenzyme A + Cholest-5-En-3Beta-Yl (11Z-Eicosenoate) in the endoplasmic_reticulum. Acyl Coenzyme A:Cholesterol O-Acyltransferase, encoded by Soat1 or Soat2.
- Water + Cholest-5-En-3Beta-Yl (11Z-Eicosenoate) → Proton + Cholesterol + 11-Cis-Eicosenoate in the endoplasmic_reticulum. Steryl-Ester Acylhydrolase, encoded by Lipa or Cel.
- Cholesterol + 9Z-Eicosenoyl Coenzyme A → Coenzyme A + Cholesterol-Ester-9-Eicose in the endoplasmic_reticulum. Acyl Coenzyme A:Cholesterol O-Acyltransferase, encoded by Soat1 or Soat2.
- Water + Cholesterol-Ester-9-Eicose → Proton + Cholesterol + 9Z-Eicosenoic Acid in the endoplasmic_reticulum. Steryl-Ester Acylhydrolase, encoded by Lipa or Cel.
- Cholesterol + 8Z,11Z-Eicosadienoyl Coenzyme A → Coenzyme A + Cholesterol-Ester-8,11-Eico in the endoplasmic_reticulum. Acyl Coenzyme A:Cholesterol O-Acyltransferase, encoded by Soat1 or Soat2.
- Water + Cholesterol-Ester-8,11-Eico → Proton + Cholesterol + 8Z,11Z-Eicosadienoic Acid in the endoplasmic_reticulum. Steryl-Ester Acylhydrolase, encoded by Lipa or Cel.
- Cholesterol + 5Z,8Z,11Z-Eicosatrienoyl Coenzyme A → Coenzyme A + Cholesterol-Ester-5,8,11-Eico in the endoplasmic_reticulum. Acyl Coenzyme A:Cholesterol O-Acyltransferase, encoded by Soat1 or Soat2.
- Water + Cholesterol-Ester-5,8,11-Eico → Cholesterol + 5Z,8Z,11Z-Eicosatrienoic Acid in the endoplasmic_reticulum. Steryl-Ester Acylhydrolase, encoded by Lipa or Cel.
- Cholesterol + Heneicosanoyl Coenzyme A → Coenzyme A + Cholesterol-Ester-Heneico in the endoplasmic_reticulum. Acyl Coenzyme A:Cholesterol O-Acyltransferase, encoded by Soat1 or Soat2.
- Water + Cholesterol-Ester-Heneico → Proton + Cholesterol + Heneicosanoic Acid in the endoplasmic_reticulum. Steryl-Ester Acylhydrolase, encoded by Lipa or Cel.
- Cholesterol + Docosanoyl Coenzyme A → Coenzyme A + Cholest-5-En-3Beta-Yl Docosanoate in the endoplasmic_reticulum. Acyl Coenzyme A:Cholesterol O-Acyltransferase, encoded by Soat1 or Soat2.
- Water + Cholest-5-En-3Beta-Yl Docosanoate → Proton + Cholesterol + Docosanoic Acid in the endoplasmic_reticulum. Steryl-Ester Acylhydrolase, encoded by Lipa or Cel.
- Cholesterol + Docosenoyl Coenzyme A → Coenzyme A + Cholest-5-En-3B-Yl (13Z-Docosenoate) in the endoplasmic_reticulum. Acyl Coenzyme A:Cholesterol O-Acyltransferase, encoded by Soat1 or Soat2.
- Water + Cholest-5-En-3B-Yl (13Z-Docosenoate) → Proton + Cholesterol + 13-Docosenoate in the endoplasmic_reticulum. Steryl-Ester Acylhydrolase, encoded by Lipa or Cel.
- Cholesterol + 11Z-Docosenoyl Coenzyme A → Coenzyme A + Cholesterol-Ester-11-Docose in the endoplasmic_reticulum. Acyl Coenzyme A:Cholesterol O-Acyltransferase, encoded by Soat1 or Soat2.
- Water + Cholesterol-Ester-11-Docose → Proton + Cholesterol + 11Z-Docosenoic Acid in the endoplasmic_reticulum. Steryl-Ester Acylhydrolase, encoded by Lipa or Cel.
- Cholesterol + Tricosanoyl Coenzyme A → Coenzyme A + Cholesterol-Ester-Trico in the endoplasmic_reticulum. Acyl Coenzyme A:Cholesterol O-Acyltransferase, encoded by Soat1 or Soat2.
- Water + Cholesterol-Ester-Trico → Proton + Cholesterol + Tricosanoic Acid in the endoplasmic_reticulum. Steryl-Ester Acylhydrolase, encoded by Lipa or Cel.
- Cholesterol + Tetracosanoyl Coenzyme A → Coenzyme A + Cholesterol-Ester-Tetraco in the endoplasmic_reticulum. Acyl Coenzyme A:Cholesterol O-Acyltransferase, encoded by Soat1 or Soat2.
- Water + Cholesterol-Ester-Tetraco → Proton + Cholesterol + Lignocerate in the endoplasmic_reticulum. Steryl-Ester Acylhydrolase, encoded by Lipa or Cel.
- Cholesterol + Cis-15-Tetracosenoyl Coenzyme A → Coenzyme A + Cholest-5-En-3Beta-Yl (15Z-Tetracosenoate) in the endoplasmic_reticulum. Acyl Coenzyme A:Cholesterol O-Acyltransferase, encoded by Soat1 or Soat2.
- Water + Cholest-5-En-3Beta-Yl (15Z-Tetracosenoate) → Proton + Cholesterol + Nervonic Acid in the endoplasmic_reticulum. Steryl-Ester Acylhydrolase, encoded by Lipa or Cel.
- Cholesterol + Hexacosanoyl Coenzyme A → Coenzyme A + Cholesterol-Ester-Hexacosa in the endoplasmic_reticulum. Acyl Coenzyme A:Cholesterol O-Acyltransferase, encoded by Soat1 or Soat2.
- Water + Cholesterol-Ester-Hexacosa → Proton + Cholesterol + Cerotic Acid in the endoplasmic_reticulum. Steryl-Ester Acylhydrolase, encoded by Lipa or Cel.
- Cholesterol + 17Z-Hexacosenoyl Coenzyme A → Coenzyme A + Cholesterol-Ester-Hexecose in the endoplasmic_reticulum. Acyl Coenzyme A:Cholesterol O-Acyltransferase, encoded by Soat1 or Soat2.
- Water + Cholesterol-Ester-Hexecose → Proton + Cholesterol + 17Z-Hexacosenoic Acid in the endoplasmic_reticulum. Steryl-Ester Acylhydrolase, encoded by Lipa or Cel.
- Cholesterol + Stearidonoyl Coenzyme A → Coenzyme A + Cholesterol-Ester-6,9,12,15-Octa in the endoplasmic_reticulum. Acyl Coenzyme A:Cholesterol O-Acyltransferase, encoded by Soat1 or Soat2.
- Water + Cholesterol-Ester-6,9,12,15-Octa → Proton + Cholesterol + Stearidonic Acid C18:4, N-3 in the endoplasmic_reticulum. Steryl-Ester Acylhydrolase, encoded by Lipa or Cel.
- Cholesterol + (8Z,11Z,14Z,17Z)-Eicosatetraenoyl Coenzyme A → Coenzyme A + Cholesterol-Ester-8,11,14,17-Eico in the endoplasmic_reticulum. Acyl Coenzyme A:Cholesterol O-Acyltransferase, encoded by Soat1 or Soat2.
- Water + Cholesterol-Ester-8,11,14,17-Eico → Proton + Cholesterol + Omega-3-Arachidonic Acid in the endoplasmic_reticulum. Steryl-Ester Acylhydrolase, encoded by Lipa or Cel.
- Cholesterol + Eicosa-5,8,11,14,17-All-Cis-Pentaenoyl Coenzyme A → Coenzyme A + Cholest-5-En-3Beta-Yl (5Z,8Z,11Z,14Z,17Z-Eicosapentaenoate) in the endoplasmic_reticulum. Acyl Coenzyme A:Cholesterol O-Acyltransferase, encoded by Soat1 or Soat2.
- Water + Cholest-5-En-3Beta-Yl (5Z,8Z,11Z,14Z,17Z-Eicosapentaenoate) → Proton + Cholesterol + Timnodonic Acid C20:5, N-3 in the endoplasmic_reticulum. Steryl-Ester Acylhydrolase, encoded by Lipa or Cel.
- Cholesterol + Docosa-7,10,13,16,19-All-Cis-Pentaenoyl Coenzyme A → Coenzyme A + Cholest-5-En-3Beta-Yl (7Z,10Z,13Z,16Z,19Z-Docosapentaenoate) in the endoplasmic_reticulum. Acyl Coenzyme A:Cholesterol O-Acyltransferase, encoded by Soat1 or Soat2.
- Water + Cholest-5-En-3Beta-Yl (7Z,10Z,13Z,16Z,19Z-Docosapentaenoate) → Proton + Cholesterol + Docosapentaenoic Acid in the endoplasmic_reticulum. Steryl-Ester Acylhydrolase, encoded by Lipa or Cel.
- Cholesterol + (9Z,12Z,15Z,18Z,21Z)-Tetracosapentaenoyl Coenzyme A → Coenzyme A + Cholesterol-Ester-9,12,15,18,21-Tetra in the endoplasmic_reticulum. Acyl Coenzyme A:Cholesterol O-Acyltransferase, encoded by Soat1 or Soat2.
- Water + Cholesterol-Ester-9,12,15,18,21-Tetra → Proton + Cholesterol + 9Z,12Z,15Z,18Z,21Z-Tetracosapentaenoic Acid in the endoplasmic_reticulum. Steryl-Ester Acylhydrolase, encoded by Lipa or Cel.
- Cholesterol + Tetracosa-6,9,12,15,18,21-All-Cis-Hexaenoyl Coenzyme A → Coenzyme A + Cholesterol-Ester-6,9,12,15,18,21-Tetra in the endoplasmic_reticulum. Acyl Coenzyme A:Cholesterol O-Acyltransferase, encoded by Soat1 or Soat2.
- Water + Cholesterol-Ester-6,9,12,15,18,21-Tetra → Proton + Cholesterol + 6Z,9Z,12Z,15Z,18Z,21Z-Tetracosahexaenoic Acid in the endoplasmic_reticulum. Steryl-Ester Acylhydrolase, encoded by Lipa or Cel.
- Cholesterol + Cervonyl Coenzyme A → Coenzyme A + Cholest-5-En-3Beta-Yl (4Z,7Z,10Z,13Z,16Z,19Z-Docosahexaenoate) in the endoplasmic_reticulum. Acyl Coenzyme A:Cholesterol O-Acyltransferase, encoded by Soat1 or Soat2.
- Water + Cholest-5-En-3Beta-Yl (4Z,7Z,10Z,13Z,16Z,19Z-Docosahexaenoate) → Proton + Cholesterol + Cervonic Acid, C22:6 N-3 in the endoplasmic_reticulum. Steryl-Ester Acylhydrolase, encoded by Lipa or Cel.
- Cholesterol + 11Z,14Z,17Z-Eicosatrienoyl Coenzyme A → Coenzyme A + Cholesterol-Ester-11,14,17-Eico in the endoplasmic_reticulum. Acyl Coenzyme A:Cholesterol O-Acyltransferase, encoded by Soat1 or Soat2.
- Water + Cholesterol-Ester-11,14,17-Eico → Proton + Cholesterol + 11Z,14Z,17Z-Eicosatrienoic Acid in the endoplasmic_reticulum. Steryl-Ester Acylhydrolase, encoded by Lipa or Cel.
- Cholesterol + 13Z,16Z,19Z-Docosatrienoyl Coenzyme A → Coenzyme A + Cholesterol-Ester-13,16,19-Doco in the endoplasmic_reticulum. Acyl Coenzyme A:Cholesterol O-Acyltransferase, encoded by Soat1 or Soat2.
- Water + Cholesterol-Ester-13,16,19-Doco → Proton + Cholesterol + 13Z,16Z,19Z-Docosatrienoic Acid in the endoplasmic_reticulum. Steryl-Ester Acylhydrolase, encoded by Lipa or Cel.
- Cholesterol + Dihomo-Gamma-Linolenyl Coenzyme A → Coenzyme A + Cholest-5-En-3Beta-Yl (8Z,11Z,14Z-Eicosatrienoate) in the endoplasmic_reticulum. Acyl Coenzyme A:Cholesterol O-Acyltransferase, encoded by Soat1 or Soat2.
- Water + Cholest-5-En-3Beta-Yl (8Z,11Z,14Z-Eicosatrienoate) → Proton + Cholesterol + Dihomo-Gamma-Linolenate in the endoplasmic_reticulum. Steryl-Ester Acylhydrolase, encoded by Lipa or Cel.
- Cholesterol + Adrenoyl Coenzyme A → Coenzyme A + Cholest-5-En-3Beta-Yl (7Z,10Z,13Z,16Z-Docosatetraenoate) in the endoplasmic_reticulum. Acyl Coenzyme A:Cholesterol O-Acyltransferase, encoded by Soat1 or Soat2.
- Water + Cholest-5-En-3Beta-Yl (7Z,10Z,13Z,16Z-Docosatetraenoate) → Proton + Cholesterol + Adrenic Acid in the endoplasmic_reticulum. Steryl-Ester Acylhydrolase, encoded by Lipa or Cel.
- Cholesterol + (9Z,12Z,15Z,18Z)-Tetracosatetraenoyl Coenzyme A → Coenzyme A + Cholesterol-Ester-9,12,15,18-Tetraco in the endoplasmic_reticulum. Acyl Coenzyme A:Cholesterol O-Acyltransferase, encoded by Soat1 or Soat2.
- Water + Cholesterol-Ester-9,12,15,18-Tetraco → Proton + Cholesterol + 9Z,12Z,15Z,18Z-Tetracosatetraenoic Acid in the endoplasmic_reticulum. Steryl-Ester Acylhydrolase, encoded by Lipa or Cel.
- Cholesterol + Tetracosa-6,9,12,15,18-All-Cis-Pentaenoyl Coenzyme A → Coenzyme A + Cholesterol-Ester-6,9,12,15,18-Tetraco in the endoplasmic_reticulum. Acyl Coenzyme A:Cholesterol O-Acyltransferase, encoded by Soat1 or Soat2.
- Water + Cholesterol-Ester-6,9,12,15,18-Tetraco → Proton + Cholesterol + 6Z,9Z,12Z,15Z,18Z-Tetracosapentaenoic Acid in the endoplasmic_reticulum. Steryl-Ester Acylhydrolase, encoded by Lipa or Cel.
- Cholesterol + (4Z,7Z,10Z,13Z,16Z)-Docosapentaenoyl Coenzyme A → Coenzyme A + Cholesterol-Ester-4,7,10,13,16-Docosa in the endoplasmic_reticulum. Acyl Coenzyme A:Cholesterol O-Acyltransferase, encoded by Soat1 or Soat2.
- Water + Cholesterol-Ester-4,7,10,13,16-Docosa → Proton + Cholesterol + (4Z,7Z,10Z,13Z,16Z)-Docosa-4,7,10,13,16-Pentaenoic Acid in the endoplasmic_reticulum. Steryl-Ester Acylhydrolase, encoded by Lipa or Cel.
- Cholesterol + (11Z,14Z)-Icosadienoyl Coenzyme A → Coenzyme A + Cholest-5-En-3Beta-Yl (11Z,14Z-Eicosadienoate) in the endoplasmic_reticulum. Acyl Coenzyme A:Cholesterol O-Acyltransferase, encoded by Soat1 or Soat2.
- Water + Cholest-5-En-3Beta-Yl (11Z,14Z-Eicosadienoate) → Proton + Cholesterol + 11Z,14Z-Eicosadienoic Acid in the endoplasmic_reticulum. Steryl-Ester Acylhydrolase, encoded by Lipa or Cel.
- Cholesterol + 13Z,16Z-Docosadienoyl Coenzyme A → Coenzyme A + Cholest-5-En-3Beta-Yl (13Z,16Z-Docosadienoate) in the endoplasmic_reticulum. Acyl Coenzyme A:Cholesterol O-Acyltransferase, encoded by Soat1 or Soat2.
- Water + Cholest-5-En-3Beta-Yl (13Z,16Z-Docosadienoate) → Proton + Cholesterol + 13Z,16Z-Docosadienoic Acid in the endoplasmic_reticulum. Steryl-Ester Acylhydrolase, encoded by Lipa or Cel.
- Proton + Nicotinamide Adenine Dinucleotide Phosphate - Reduced + Oxygen + 5Alpha-Cholesta-7,24-Dien-3Beta-Ol → Nicotinamide Adenine Dinucleotide Phosphate + 2 Water + Cholesta-5,7,24-Trien-3Beta-Ol in the endoplasmic_reticulum. Lathosterol oxidase, encoded by Sc5d.
- Proton + Nicotinamide Adenine Dinucleotide Phosphate - Reduced + Cholesta-5,7,24-Trien-3Beta-Ol → Nicotinamide Adenine Dinucleotide Phosphate + Desmosterol in the endoplasmic_reticulum. 7-dehydrocholesterol reductase (EC 1.3.1.21), encoded by Dhcr7.
- Proton + Nicotinamide Adenine Dinucleotide Phosphate - Reduced + Zymosterol → Nicotinamide Adenine Dinucleotide Phosphate + Cholesta-8(9)-En-3Beta-Ol in the endoplasmic_reticulum. Delta24-sterol reductase Biosynthesis of steroids EC:1.3.1.72, encoded by Dhcr24.
- Cholesta-8(9)-En-3Beta-Ol → 5Alpha-Cholest-7-En-3Beta-Ol in the endoplasmic_reticulum. 3-beta-hydroxysteroid-delta(8),delta(7)-isomerase (EC 5.3.3.5), encoded by Ebp.
- 3-Keto-4-Methylzymosterol + Nicotinamide Adenine Dinucleotide + Oxygen → Proton + Carbon Dioxide + Nicotinamide Adenine Dinucleotide - Reduced + Zymosterol Intermediate 2 in the endoplasmic_reticulum. C-4 methyl sterol oxidase, encoded by Msmo1 or Nsdhl.
- 4Alpha-Methylzymosterol-4-Carboxylate + Nicotinamide Adenine Dinucleotide → Proton + 3-Keto-4-Methylzymosterol + Carbon Dioxide + Nicotinamide Adenine Dinucleotide - Reduced in the endoplasmic_reticulum. C-3 sterol dehydrogenase (4-methylzymosterol) (EC 5.3.3.1), encoded by Nsdhl.
- Proton + Coenzyme A + Hydroxymethylglutaryl Coenzyme A ⇌ Acetyl Coenzyme A + Acetoacetyl Coenzyme A + Water in the peroxisome. (S)-3-Hydroxy-3-methylglutaryl-CoA acetoacetyl-CoA-lyase (CoA-acetylating) Synthesis and degradation of ketone bodies / Valine, leucine and isoleucine degradation / Butanoate metabolism EC:2.3.3.10, encoded by Hmgcs1.
- 2 Acetyl Coenzyme A → Acetoacetyl Coenzyme A + Coenzyme A in the peroxisome. Acetyl-CoA:acetyl-CoA C-acetyltransferase (EC 2.3.1.9), encoded by Acat3 or Acat2.
- 2 Nicotinamide Adenine Dinucleotide Phosphate + Coenzyme A + (R)-Mevalonate ⇌ 2 Proton + 2 Nicotinamide Adenine Dinucleotide Phosphate - Reduced + Hydroxymethylglutaryl Coenzyme A in the cytoplasm. Hydroxymethylglutaryl CoA reductase (EC 1.1.1.34), encoded by Hmgcr.